342002.0 (lanl/friendlyNets): Glycine, serine and threonine metabolism
Organism: Mycobacterium arupense
19 reactions and 32 genes.
The model file names no subsystems; reactions are grouped by the subsystem or pathway that their identifiers have in BiGG, VMH, KEGG or MetaCyc, so a group may be only a fragment of its pathway.

- Glycerate + ATP => 3-Phosphoglycerate + ADP + H+ in the cytosol. ATP:(R)-glycerate 3-phosphotransferase (EC 2.7.1.31), encoded by WP_046686414.1.
- NAD + 3-Phosphoglycerate <=> 3-Phosphonooxypyruvate + NADH + H+ in the cytosol. 3-Phospho-D-glycerate:NAD+ 2-oxidoreductase (EC 1.1.1.95), encoded by WP_276037852.1 or WP_198528318.1 or WP_188108944.1.
- 2-Oxoglutarate + phosphoserine <=> L-Glutamate + 3-Phosphonooxypyruvate in the cytosol. 3-Phosphoserine:2-oxoglutarate aminotransferase (EC 2.6.1.52), encoded by WP_046188094.1.
- H2O + O2 + Glycine => NH3 + H2O2 + Glyoxalate in the cytosol. glycine:oxygen oxidoreductase (deaminating) (EC 1.4.3.19, 1.4.3.2, 1.4.3.3), encoded by WP_264002428.1.
- Aminoacetone + H2O + O2 => 2-Oxopropanal + NH3 + H2O2 in the cytosol. Aminoacetone:oxygen oxidoreductase(deaminating)(flavin-containing) (EC 1.4.3.21, 1.4.3.4), encoded by WP_046189731.1.
- L-Homoserine + ATP => O-Phospho-L-homoserine + ADP + H+ in the cytosol. ATP:L-homoserine O-phosphotransferase (EC 2.7.1.39), encoded by WP_276037423.1.
- H2O + O-Phospho-L-homoserine => Phosphate + L-Threonine in the cytosol. O-phospho-L-homoserine phosphate-lyase (adding water;L-threonine-forming) (EC 4.2.3.1, 4.2.99.2), encoded by WP_276037424.1.
- L-Threonine => 2-Oxobutyrate + NH3 in the cytosol. L-threonine ammonia-lyase (2-oxobutanoate-forming) (EC 4.3.1.19), encoded by WP_276037475.1.
- phosphoserine + H2O => Phosphate + L-Serine in the cytosol. O-phospho-L-serine phosphohydrolase (EC 3.1.3.3), encoded by WP_083070790.1 or WP_046190785.1 or WP_276037413.1 or WP_276037839.1 or WP_046187651.1.
- L-Serine => NH3 + Pyruvate in the cytosol. L-serine ammonia-lyase (EC 4.2.1.13, 4.3.1.17, 4.3.1.19), encoded by WP_276037475.1.
- 5-10-Methylenetetrahydrofolate + H2O + Glycine <=> Tetrahydrofolate + L-Serine in the cytosol. 5,10-Methylenetetrahydrofolate:glycine hydroxymethyltransferase (EC 2.1.2.1), encoded by WP_046189838.1.
- L-Serine + Indoleglycerol phosphate => H2O + L-Tryptophan + Glyceraldehyde3-phosphate in the cytosol. L-serine hydro-lyase [adding 1-C-(indol-3-yl)glycerol 3-phosphate; L-tryptophan and glyceraldehyde-3-phosphate-forming] (EC 4.2.1.20), encoded by WP_046188253.1 and WP_276037468.1.
- S-Aminomethyldihydrolipoylprotein + Tetrahydrofolate => Dihydrolipolprotein + NH3 + 5-10-Methylenetetrahydrofolate in the cytosol. S-aminomethyldihydrolipoylprotein:(6S)-tetrahydrofolate aminomethyltransferase (ammonia-forming) (EC 2.1.2.10), encoded by WP_276037741.1.
- Cystathionine + H2O => NH3 + L-Cysteine + 2-Oxobutyrate in the cytosol. L-cystathionine cysteine-lyase (deaminating; 2-oxobutanoate-forming) (EC 4.4.1.1), encoded by WP_046188981.1.
- NAD + Choline <=> Betaine aldehyde + NADH + H+ in the cytosol. choline dehydrogenase (EC 1.1.1.1), encoded by WP_046187963.1 or WP_046187711.1 or WP_046190979.1 or WP_012394837.1 or WP_046190969.1 or WP_083070848.1 or WP_276037524.1 or WP_046188064.1 or WP_046188899.1 or WP_046187733.1 or WP_046189203.1.
- ATP + L-Aspartate => ADP + 4-Phospho-L-aspartate in the cytosol. ATP:L-aspartate 4-phosphotransferase (EC 2.7.2.4), no gene assigned.
- 4-Phospho-L-aspartate + NADPH + H+ => NADP + Phosphate + L-Aspartate4-semialdehyde in the cytosol. L-Aspartate-4-semialdehyde:NADP+ oxidoreductase (phosphorylating) (EC 1.2.1.11), encoded by WP_046190139.1.
- Glycine + H+ + Succinyl-CoA => CoA + CO2 + 5-Aminolevulinate in the cytosol. Succinyl-CoA:glycine C-succinyl-transferase(decarboxylating) (EC 2.3.1.37), no gene assigned.
- Glycine + Acetaldehyde => L-Threonine in the cytosol. L-threonine acetaldehyde-lyase (glycine-forming) (EC 4.1.2.5), no gene assigned.

Genes: WP_276037475.1, WP_046686414.1, WP_046189838.1, WP_264002428.1, WP_046189731.1, WP_046190139.1, WP_276037423.1, WP_083070790.1, WP_046190785.1, WP_276037413.1, WP_276037839.1, WP_046187651.1, WP_276037424.1, WP_276037852.1, WP_198528318.1, WP_188108944.1, WP_276037741.1, WP_046188981.1, WP_046187963.1, WP_046187711.1, WP_046190979.1, WP_012394837.1, WP_046190969.1, WP_083070848.1, WP_276037524.1, WP_046188064.1, WP_046188899.1, WP_046187733.1, WP_046189203.1, WP_046188253.1, WP_276037468.1, WP_046188094.1